Starch and sucrose metabolism in Escherichia coli TW10828
Subsystem of AGORA2 Escherichia coli TW10828, a genome-scale metabolic model of Escherichia coli TW10828, version 2.01. It holds 20 reactions and 15 genes.

reaction | equation | compartment | EC | gene rule | PMID
AMALT1: Amylomaltase (maltotriose) | Maltose + maltotriose -> D-glucose + Maltotetraose | cytosol | 2.4.1.25 | TW10828_RS0113435 | -
MLTP4: Maltose phosphorylase | Maltose + phosphate <-> beta D-Glucose 1-phosphate + D-glucose | cytosol | 2.4.1.8 | TW10828_RS0106910 and TW10828_RS0106910 | -
TREGLUDR2: alpha,alpha-Trehalose:orthophosphate beta-D-glucosyltransferase | phosphate + Trehalose <-> beta D-Glucose 1-phosphate + D-glucose | cytosol | 2.4.1.64 | TW10828_RS0106910 and TW10828_RS0106910 | -
AMALT2: Amylomaltase (maltotetraose) | Maltose + Maltotetraose -> D-glucose + maltopentaose | cytosol | 2.4.1.25 | TW10828_RS0113435 | -
AMALT3: Amylomaltase (maltopentaose) | Maltose + maltopentaose -> D-glucose + Maltohexaose | cytosol | 2.4.1.25 | TW10828_RS0113435 | -
AMALT4: Amylomaltase (maltohexaose) | Maltose + Maltohexaose -> D-glucose + maltoheptaose | cytosol | 2.4.1.25 | TW10828_RS0113435 | -
MLTP3: Maltodextrin phosphorylase (maltoheptaose) | maltoheptaose + phosphate <-> D-Glucose 1-phosphate + Maltohexaose | cytosol | 2.4.1.1 | TW10828_RS0113440 | -
MLTP1: Maltodextrin phosphorylase (maltopentaose) | maltopentaose + phosphate <-> D-Glucose 1-phosphate + Maltotetraose | cytosol | 2.4.1.1 | TW10828_RS0113440 | -
MLTP2: Maltodextrin phosphorylase (maltohexaose) | Maltohexaose + phosphate <-> D-Glucose 1-phosphate + maltopentaose | cytosol | 2.4.1.1 | TW10828_RS0113440 | -
BGLAr: 1,4-beta-D-Glucan glucohydrolase, reversible | cellobiose + H2O <-> 2 beta D-glucose | cytosol | 3.2.1.21 | TW10828_RS0109165 | -
GLCS1: glycogen synthase (ADPGlc) | ADP alpha-D-glucoside(2-) -> ADP + Glycogen + H+ | cytosol | 2.4.1.21 | TW10828_RS0113510 | -
GLCP: glycogen phosphorylase | Glycogen + phosphate -> D-Glucose 1-phosphate | cytosol | - | TW10828_RS0113440 or TW10828_RS0113505 | -
MALT: Alpha-Glucosidase | H2O + Maltose -> 2 D-glucose | cytosol | 3.2.1.20 | TW10828_RS0101465 | -
MALT6PH: maltose-6-phosphate hydrolase | H2O + Maltose 6-phosphate -> D-Glucose 6-phosphate + D-glucose | cytosol | 3.2.1.122 | TW10828_RS0105200 | -
TRE6PS: alpha,alpha-trehalose-phosphate synthase (UDP-forming) | D-Glucose 6-phosphate + UDPglucose -> H+ + alpha,alpha-Trehalose 6-phosphate + UDP | cytosol | 2.4.1.15 | TW10828_RS0121645 | -
TRE6PH: trehalose-6-phosphate hydrolase | H2O + alpha,alpha-Trehalose 6-phosphate -> D-Glucose 6-phosphate + D-glucose | cytosol | 3.2.1.93 | TW10828_RS0103835 | -
TRE6PP: trehalose-phosphatase | H2O + alpha,alpha-Trehalose 6-phosphate -> phosphate + Trehalose | cytosol | 3.1.3.12 | TW10828_RS0121650 | -
TREH: Alpha, Alpha-Trehalase | H2O + Trehalose -> 2 D-glucose | cytosol | 3.2.1.28 | TW10828_RS0107540 or TW10828_RS0123335 | -
MALTATr: maltose O-acetyltransferase | Acetyl-CoA + Maltose <-> Acetyl-maltose + CoA | cytosol | 2.3.1.79 | TW10828_RS0101760 | -
UDPGP: UDPglucose Pyrophosphohydrolase | H2O + UDPglucose -> D-Glucose 1-phosphate + 2 H+ + UMP | cytosol | 3.6.1.45, 3.6.1.8, 3.6.1.9 | TW10828_RS0101865 | -

Genes: TW10828_RS0113435, TW10828_RS0109165, TW10828_RS0113440, TW10828_RS0113505, TW10828_RS0113510, TW10828_RS0101465, TW10828_RS0105200, TW10828_RS0101760, TW10828_RS0106910, TW10828_RS0103835, TW10828_RS0121650, TW10828_RS0121645, TW10828_RS0107540, TW10828_RS0123335, TW10828_RS0101865